SRR9222049.asm1 (Gibbons-Lab/2021_microbiome_course_data): Alternate Carbon and Nitrogen source, Amines and Polyamines Metabolism
Organism: an organism or community that the file does not name
5 reactions.
The model file names no subsystems; reactions are grouped by the subsystem or pathway that their identifiers have in BiGG, VMH, KEGG or MetaCyc, so a group may be only a fragment of its pathway.

1. CHOLINE-SULFATASE-RXN, EC 3.1.6.6
   Choline sulfate + H2O => Choline + H+ + Sulfate  (cytosol)

2. Carnitine 3 dehydrogenase
   L-Carnitine + NAD+ => 3 dehydrocarnitine + H+ + NADH  (cytosol)

3. 3 oxoacid CoA transferase  Succinyl CoA dehydrocarnitine
   3 dehydrocarnitine + Succinyl-CoA => 3 dehydrocarnitine coenzyme A + Succinate  (cytosol)

4. Glycine betaine CoA C acetyltransferase
   CoA + 3 dehydrocarnitine coenzyme A <=> Acetyl-CoA + Glycine betaine coenzyme A  (cytosol)

5. Glycine betaine CoA thioesterase
   Glycine betaine coenzyme A + H2O => CoA + Glycine betaine + H+  (cytosol)